BF_SR (itsamit/BovineGut): Nitrogen metabolism
Organism: an organism or community that the file does not name
4 reactions and 4 genes.
The model file names no subsystems; reactions are grouped by the subsystem or pathway that their identifiers have in BiGG, VMH, KEGG or MetaCyc, so a group may be only a fragment of its pathway.

1. ammonia NAD plus oxidoreductase (rxn00109_c0sr), EC 1.7.1.10, 1.7.99.1
   H2O + NAD + NH3 <-> Hydroxylamine + NADH + 2 H+  (c0sr)
   Genes: fig|6666666.1104745.peg.2018

2. ammonia:ferricytochrome-c oxidoreductase (rxn03978_c0sr), EC 1.7.2.2
   2 H2O + NH3 + 6 Cytochrome c3+ <-> Nitrite + 8 H+ + 6 Cytochrome c2+  (c0sr)
   Genes: fig|6666666.1104745.peg.2091

3. reduced ferredoxin:dinitrogen oxidoreductase (ATP-hydrolysing) (rxn06874_c0sr), EC 1.18.6.1
   N2 + 16 H2O + 16 ATP + 8 Reducedferredoxin <-> 16 ADP + 16 Phosphate + 2 NH3 + 6 H+ + 8 Oxidizedferredoxin + H2  (c0sr)
   Genes: fig|6666666.1104745.peg.1327

4. reduced ferredoxin:dinitrogen oxidoreductase (ATP-hydrolysing) (rxn06874_c0bf), EC 1.18.6.1
   N2 + 16 H2O + 16 ATP + 8 Reducedferredoxin <-> 16 ADP + 16 Phosphate + 2 NH3 + 6 H+ + 8 Oxidizedferredoxin  (c0bf)
   Genes: fig|6666666.1032887.peg.724

Genes: fig|6666666.1104745.peg.2018, fig|6666666.1104745.peg.2091, fig|6666666.1104745.peg.1327, fig|6666666.1032887.peg.724